# Cardiolipin Biosynthesis CL(a-13:0/i-24:0/i-17:0/i-15:0) (SMP0049006, PW049914)

Organism: Homo sapiens
Category: Disease

## Description
Cardiolipin (CL) is an important component of the inner mitochondrial membrane where it constitutes about 20% of the total lipid composition. It is essential for the optimal function of numerous enzymes that are involved in mitochondrial energy metabolism. (Wikipedia) Cardiolipin biosynthesis occurs mainly in the mitochondria, but there also exists an alternative synthesis route for CDP-diacylglycerol that takes place in the endoplasmic reticulum. This second route may supplement this pathway. All membrane-localized enzymes are coloured dark green in the image. First, dihydroxyacetone phosphate (or glycerone phosphate) from glycolysis is used by the cytosolic enzyme glycerol-3-phosphate dehydrogenase [NAD(+)] to synthesize sn-glycerol 3-phosphate. Second, the mitochondrial outer membrane enzyme glycerol-3-phosphate acyltransferase esterifies an acyl-group to the sn-1 position of sn-glycerol 3-phosphate to form 1-acyl-sn-glycerol 3-phosphate (lysophosphatidic acid or LPA). Third, the enzyme 1-acyl-sn-glycerol-3-phosphate acyltransferase converts LPA into phosphatidic acid (PA or 1,2-diacyl-sn-glycerol 3-phosphate) by esterifying an acyl-group to the sn-2 position of the glycerol backbone. PA is then transferred to the inner mitochondrial membrane to continue cardiolipin synthesis. Fourth, magnesium-dependent phosphatidate cytidylyltransferase catalyzes the conversion of PA into CDP-diacylglycerol. Fifth, CDP-diacylglycerol--glycerol-3-phosphate 3-phosphatidyltransferase synthesizes phosphatidylglycerophosphate (PGP). Sixth, phosphatidylglycerophosphatase and protein-tyrosine phosphatase dephosphorylates PGP to form phosphatidylglycerol (PG). Last, cardiolipin synthase catalyzes the synthesis of cardiolipin by transferring a phosphatidyl group from a second CDP-diacylglycerol to PG. It requires a divalent metal cation cofactor. Newly synthesized cardiolipins undergo remodeling, a process carried out by the enzyme tafazzin. A mutated tafazzin gene disrupts this post-synthetic remodeling and causes Barth syndrome (BTHS), an X-linked human disease (PMID: 16973164). BTHS patients seem to lack acyl specificity and consequently, many potential cardiolipin species can exist (PMID: 16226238).

## Proteins
Phosphatidate cytidylyltransferase 2 (CDS2, O95674); Cardiolipin synthase (CRLS1, Q9UJA2); CDP-diacylglycerol--glycerol-3-phosphate 3-phosphatidyltransferase, mitochondrial (PGS1, Q32NB8); Glycerol-3-phosphate acyltransferase 1, mitochondrial (GPAM, Q9HCL2); Glycerol-3-phosphate dehydrogenase [NAD(+)], cytoplasmic (GPD1, P21695); Phosphatidylglycerophosphatase and protein-tyrosine phosphatase 1 (PTPMT1, Q8WUK0); 1-acyl-sn-glycerol-3-phosphate acyltransferase epsilon (AGPAT5, Q9NUQ2)

## Metabolites
Anteisotridecanoyl-CoA; CDP-DG(a-13:0/i-24:0); CDP-DG(i-17:0/i-15:0); CL(a-13:0/i-24:0/i-17:0/i-15:0); Coenzyme A; Cytidine monophosphate; Cytidine triphosphate; Dihydroxyacetone phosphate; Glycerol 3-phosphate; Hydrogen Ion; Isotetracosanoyl-CoA; LPA(a-13:0/0:0); NAD; NADH; PA(a-13:0/i-24:0); PG(a-13:0/i-24:0); PGP(a-13:0/i-24:0); Phosphate; Pyrophosphate; Water

## Steps
1. NADH + Dihydroxyacetone phosphate + Hydrogen Ion => NAD + Glycerol 3-phosphate; enzyme: Glycerol-3-phosphate dehydrogenase [NAD(+)], cytoplasmic (GPD1)
2. Anteisotridecanoyl-CoA + Glycerol 3-phosphate => Coenzyme A + LPA(a-13:0/0:0); enzyme: Glycerol-3-phosphate acyltransferase 1, mitochondrial (GPAM)
3. Isotetracosanoyl-CoA + LPA(a-13:0/0:0) => Coenzyme A + PA(a-13:0/i-24:0); enzyme: 1-acyl-sn-glycerol-3-phosphate acyltransferase epsilon (AGPAT5)
4. PA(a-13:0/i-24:0) + Cytidine triphosphate => CDP-DG(a-13:0/i-24:0) + Pyrophosphate; enzyme: Phosphatidate cytidylyltransferase 2 (CDS2); EC 2.7.7.41
5. CDP-DG(a-13:0/i-24:0) + Glycerol 3-phosphate => Cytidine monophosphate + PGP(a-13:0/i-24:0); enzyme: CDP-diacylglycerol--glycerol-3-phosphate 3-phosphatidyltransferase, mitochondrial (PGS1); EC 2.7.8.5
6. Water + PGP(a-13:0/i-24:0) => PG(a-13:0/i-24:0) + Phosphate; enzyme: Phosphatidylglycerophosphatase and protein-tyrosine phosphatase 1 (PTPMT1)
7. CDP-DG(i-17:0/i-15:0) + PG(a-13:0/i-24:0) => Cytidine monophosphate + CL(a-13:0/i-24:0/i-17:0/i-15:0); enzyme: Cardiolipin synthase (CRLS1)

## Linked pathways
Glycolysis via Dihydroxyacetone phosphate

## References
PMID 16678169, PMID 21173190, PMID 22409430, PMID 18238778, PMID 16460752, PMID 24549054, PMID 7772607, PMID 14702039, PMID 17974005